# Glycolysis / Gluconeogenesis - Mycobacterium tuberculosis variant bovis BCG ATCC 35743
KEGG pathway mbx00010
Organism: Mycobacterium tuberculosis variant bovis BCG ATCC 35743 (Prokaryotes > Bacteria > Actinomycetota > Mycobacterium)
Genes are placed on KEGG's reference pathway by orthology. The organism may not use every step.
Only part of this genome's gene assignments is listed here.
Class: Metabolism > Carbohydrate metabolism

Glycolysis (Embden-Meyerhof pathway), glucose => pyruvate (module M00001, complete in this genome)
Step 1: alpha-D-Glucose => alpha-D-Glucose 6-phosphate. ATP + alpha-D-Glucose <=> ADP + alpha-D-Glucose 6-phosphate (R01786, EC 2.7.1.2). Catalysed by glucokinase: BCGT_0439. Alternatively: Polyphosphate + alpha-D-Glucose <=> Polyphosphate + alpha-D-Glucose 6-phosphate (R02189, EC 2.7.1.63). Catalysed by polyphosphate glucokinase: BCGT_2534.
Step 2: alpha-D-Glucose 6-phosphate <=> D-Fructose 6-phosphate (R13199, EC 5.3.1.9). Catalysed by glucose-6-phosphate isomerase: BCGT_0756.
Step 3: D-Fructose 6-phosphate => D-Fructose 1,6-bisphosphate. ATP + D-Fructose 6-phosphate <=> ADP + D-Fructose 1,6-bisphosphate (R00756, EC 2.7.1.11). Catalysed by 6-phosphofructokinase 2: BCGT_1848; ATP-dependent phosphofructokinase / diphosphate-dependent phosphofructokinase: BCGT_2853.
Step 4: D-Fructose 1,6-bisphosphate <=> Glycerone phosphate + D-Glyceraldehyde 3-phosphate (R01068, EC 4.1.2.13). Catalysed by fructose-bisphosphate aldolase, class II: BCGT_0132.
Step 5: Glycerone phosphate <=> D-Glyceraldehyde 3-phosphate. D-Glyceraldehyde 3-phosphate <=> Glycerone phosphate (R01015, EC 5.3.1.1). Catalysed by triosephosphate isomerase (TIM): BCGT_1268.
Step 6: D-Glyceraldehyde 3-phosphate <=> 3-Phospho-D-glyceroyl phosphate. D-Glyceraldehyde 3-phosphate + Orthophosphate + NAD+ <=> 3-Phospho-D-glyceroyl phosphate + NADH + H+ (R01061, EC 1.2.1.12). Catalysed by glyceraldehyde 3-phosphate dehydrogenase (phosphorylating): BCGT_1266.
Step 7: 3-Phospho-D-glyceroyl phosphate <=> 3-Phospho-D-glycerate. ATP + 3-Phospho-D-glycerate <=> ADP + 3-Phospho-D-glyceroyl phosphate (R01512, EC 2.7.2.3). Catalysed by phosphoglycerate kinase: BCGT_1267.
Step 8: 3-Phospho-D-glycerate <=> 2-Phospho-D-glycerate. 2-Phospho-D-glycerate <=> 3-Phospho-D-glycerate (R01518, EC 5.4.2.11). Catalysed by 2,3-bisphosphoglycerate-dependent phosphoglycerate mutase: BCGT_0266.
Step 9: 2-Phospho-D-glycerate <=> Phosphoenolpyruvate. 2-Phospho-D-glycerate <=> Phosphoenolpyruvate + H2O (R00658, EC 4.2.1.11). Catalysed by enolase 1/2/3: BCGT_0836.
Step 10: Phosphoenolpyruvate => Pyruvate. ATP + Pyruvate <=> ADP + Phosphoenolpyruvate (R00200, EC 2.7.1.40). Catalysed by pyruvate kinase: BCGT_1432.

Gluconeogenesis, oxaloacetate => fructose-6P (module M00003, complete in this genome)
Step 1: Oxaloacetate => Phosphoenolpyruvate. GTP + Oxaloacetate <=> GDP + Phosphoenolpyruvate + CO2 (R00431, EC 4.1.1.32). Catalysed by phosphoenolpyruvate carboxykinase (GTP): BCGT_4014. Alternatively: ITP + Oxaloacetate <=> IDP + Phosphoenolpyruvate + CO2 (R00726, EC 4.1.1.32). Catalysed by phosphoenolpyruvate carboxykinase (GTP): BCGT_4014.
Step 2: Phosphoenolpyruvate <=> 2-Phospho-D-glycerate. Reaction R00658 (BCGT_0836), as in step 9 of module M00001.
Step 3: 2-Phospho-D-glycerate <=> 3-Phospho-D-glycerate. Reaction R01518 (BCGT_0266), as in step 8 of module M00001.
Step 4: 3-Phospho-D-glycerate <=> 3-Phospho-D-glyceroyl phosphate. Reaction R01512 (BCGT_1267), as in step 7 of module M00001.
Step 5: 3-Phospho-D-glyceroyl phosphate <=> D-Glyceraldehyde 3-phosphate. Reaction R01061 (BCGT_1266), as in step 6 of module M00001.
Step 6: D-Glyceraldehyde 3-phosphate <=> Glycerone phosphate. Reaction R01015 (BCGT_1268), as in step 5 of module M00001.
Step 7: Glycerone phosphate + D-Glyceraldehyde 3-phosphate <=> D-Fructose 1,6-bisphosphate. Reaction R01068 (BCGT_0132), as in step 4 of module M00001.
Step 8: D-Fructose 1,6-bisphosphate => D-Fructose 6-phosphate. D-Fructose 1,6-bisphosphate + H2O <=> D-Fructose 6-phosphate + Orthophosphate (R00762, EC 3.1.3.11). Catalysed by fructose-1,6-bisphosphatase II: BCGT_0928.

Pyruvate oxidation, pyruvate => acetyl-CoA (module M00307, complete in this genome)
Step 1: Pyruvate + Thiamin diphosphate => 2-(alpha-Hydroxyethyl)thiamine diphosphate. Pyruvate + Thiamin diphosphate <=> 2-(alpha-Hydroxyethyl)thiamine diphosphate + CO2 (R00014, EC 1.2.4.1). Catalysed by pyruvate dehydrogenase E1 component: BCGT_2064.
Step 2: 2-(alpha-Hydroxyethyl)thiamine diphosphate + Enzyme N6-(lipoyl)lysine <=> [Dihydrolipoyllysine-residue acetyltransferase] S-acetyldihydrolipoyllysine + Thiamin diphosphate (R03270, EC 1.2.4.1). Catalysed by pyruvate dehydrogenase E1 component: BCGT_2064.
Step 3: [Dihydrolipoyllysine-residue acetyltransferase] S-acetyldihydrolipoyllysine <=> Acetyl-CoA + Enzyme N6-(dihydrolipoyl)lysine. Acetyl-CoA + Enzyme N6-(dihydrolipoyl)lysine <=> CoA + [Dihydrolipoyllysine-residue acetyltransferase] S-acetyldihydrolipoyllysine (R02569, EC 2.3.1.12). Catalysed by pyruvate dehydrogenase E2 component (dihydrolipoyllysine-residue acetyltransferase): BCGT_2032.
  Alternative to steps 1-3: Pyruvate => Acetyl-CoA. Pyruvate + CoA + NAD+ <=> Acetyl-CoA + CO2 + NADH + H+ (R00209, EC 1.2.1.104). Catalysed by pyruvate dehydrogenase E1 component: BCGT_2064; dihydrolipoyl dehydrogenase: BCGT_0236; pyruvate dehydrogenase E2 component (dihydrolipoyllysine-residue acetyltransferase): BCGT_2032. Alternatively: 2 Reduced ferredoxin + Acetyl-CoA + CO2 + 2 H+ <=> 2 Oxidized ferredoxin + Pyruvate + CoA (R01196, EC 1.2.7.11). Catalysed by 2-oxoglutarate/2-oxoacid ferredoxin oxidoreductase subunit alpha: BCGT_2287; 2-oxoglutarate/2-oxoacid ferredoxin oxidoreductase subunit beta: BCGT_2286.
Step 4: Enzyme N6-(dihydrolipoyl)lysine <=> Enzyme N6-(lipoyl)lysine. Enzyme N6-(dihydrolipoyl)lysine + NAD+ <=> Enzyme N6-(lipoyl)lysine + NADH + H+ (R07618, EC 1.8.1.4). Catalysed by dihydrolipoyl dehydrogenase: BCGT_0236.

Further reactions
  beta-D-Glucose => beta-D-Glucose 6-phosphate. ATP + beta-D-Glucose <=> ADP + beta-D-Glucose 6-phosphate (R01600, EC 2.7.1.2). Catalysed by glucokinase: BCGT_0439.
  beta-D-Glucose => beta-D-Glucose 6-phosphate. Polyphosphate + beta-D-Glucose <=> Polyphosphate + beta-D-Glucose 6-phosphate (R02187, EC 2.7.1.63). Catalysed by polyphosphate glucokinase: BCGT_2534.
  alpha-D-Glucose 6-phosphate <=> beta-D-Glucose 6-phosphate (R02739, EC 5.3.1.9). Catalysed by glucose-6-phosphate isomerase: BCGT_0756.
  alpha-D-Glucose 6-phosphate <=> beta-D-Fructose 6-phosphate (R02740, EC 5.3.1.9). Catalysed by glucose-6-phosphate isomerase: BCGT_0756.
  D-Fructose 6-phosphate <=> D-Fructose 1,6-bisphosphate. Diphosphate + D-Fructose 6-phosphate <=> Orthophosphate + D-Fructose 1,6-bisphosphate (R00764, EC 2.7.1.90). Catalysed by ATP-dependent phosphofructokinase / diphosphate-dependent phosphofructokinase: BCGT_2853.
  Pyruvate <=> Phosphoenolpyruvate. ATP + Pyruvate + Orthophosphate <=> AMP + Phosphoenolpyruvate + Diphosphate (R00206, EC 2.7.9.1). Catalysed by pyruvate, orthophosphate dikinase: BCGT_0954.
  Acetate => Acetyl-CoA. ATP + Acetate + CoA <=> AMP + Diphosphate + Acetyl-CoA (R00235, EC 6.2.1.1). Catalysed by acetyl-CoA synthetase: BCGT_3527.
  Acetaldehyde <=> Acetate. Acetaldehyde + NAD+ + H2O <=> Acetate + NADH + H+ (R00710, EC 1.2.1.3). Catalysed by aldehyde dehydrogenase (NAD+): BCGT_0568, BCGT_3947, BCGT_4024.
  Acetaldehyde <=> Acetate. Acetaldehyde + NADP+ + H2O <=> Acetate + NADPH + H+ (R00711, EC 1.2.1.-). Catalysed by aldehyde dehydrogenase: BCGT_0232.
  Ethanol <=> Acetaldehyde. Ethanol + NADP+ <=> Acetaldehyde + NADPH + H+ (R00746, EC 1.1.1.2). Catalysed by alcohol dehydrogenase (NADP+): BCGT_2892.
  Ethanol <=> Acetaldehyde. Ethanol + NAD+ <=> Acetaldehyde + NADH + H+ (R00754, EC 1.1.1.1). Catalysed by alcohol dehydrogenase: BCGT_1360; S-(hydroxymethyl)glutathione dehydrogenase / alcohol dehydrogenase: BCGT_0562; alcohol dehydrogenase, propanol-preferring: BCGT_1694.
  D-Glucose 1-phosphate <=> alpha-D-Glucose 6-phosphate (R00959, EC 5.4.2.2). Catalysed by phosphoglucomutase: BCGT_2918.

Modules complete in this genome
  Glycolysis, core module involving three-carbon compounds (M00002)
  Gluconeogenesis, oxaloacetate => fructose-6P (M00003)
  Glycolysis (Embden-Meyerhof pathway), glucose => pyruvate (M00001)
  Pyruvate oxidation, pyruvate => acetyl-CoA (M00307)
